AGORA2 Klebsiella sp MS 92 3: Pyrimidine synthesis
Organism: Klebsiella sp MS 92 3
23 reactions and 20 genes.
Reactions are grouped by the subsystem they have in other AGORA2 strains.

reaction | equation | compartment | EC | gene rule | PMID
Carbamoyl-Phosphate Synthase (Glutamine-Hydrolysing) | 2 ATP + L-glutamine + Water + Bicarbonate -> 2 ADP + Carbamoyl phosphate + L-glutamate + 2 proton + hydrogenphosphate | cytoplasm | 6.3.5.5 | HMPREF9538_RS08600 and HMPREF9538_RS08605 | -
aspartate carbamoyltransferase | L-aspartate + Carbamoyl phosphate -> N-Carbamoyl-L-aspartate + proton + hydrogenphosphate | cytoplasm | 2.1.3.2 | HMPREF9538_RS00150 or HMPREF9538_RS00145 | -
Dihydroorotase | (S)-dihydroorotate + Water <-> N-Carbamoyl-L-aspartate + proton | cytoplasm | 3.5.2.3 | HMPREF9538_RS18915 | -
CTP Synthase (Glutamine) | ATP + L-glutamine + Water + UTP -> ADP + CTP + L-glutamate + 2 proton + hydrogenphosphate | cytoplasm | 6.3.4.2 | HMPREF9538_RS00670 or HMPREF9538_RS04990 | -
dihydoorotic acid dehydrogenase (quinone8) | (S)-dihydroorotate + Ubiquinone-8 -> Orotate + Ubiquinol-8 | cytoplasm | 1.3.5.2 | HMPREF9538_RS02835 | -
Orotidine-5-phosphate pyrophosphate phosphoribosyltransferase | Orotate + 5-Phospho-alpha-D-ribose 1-diphosphate -> Orotidine 5-phosphate + Diphosphate | cytoplasm | 2.4.2.10 | HMPREF9538_RS25540 | -
Orotidine-5-Phosphate Decarboxylase | proton + Orotidine 5-phosphate -> Carbon dioxide + UMP | cytoplasm | 4.1.1.23 | HMPREF9538_RS17895 | -
dihydroorotic acid (menaquinone-8) | (S)-dihydroorotate + Menaquinone 8 -> Menaquinol 8 + Orotate | cytoplasm | 1.3.5.2 | HMPREF9538_RS02835 | -
Uridine Kinase (ATP:Uridine) | ATP + Uridine -> ADP + proton + UMP | cytoplasm | 2.7.1.213, 2.7.1.48 | HMPREF9538_RS18815 | -
cytidine kinase (dCTP:Cytidine) | Cytidine + dCTP -> CMP + dCDP + proton | cytoplasm | 2.7.1.48 | HMPREF9538_RS18815 | -
cytidine kinase (dUTP:Cytidine) | Cytidine + dUTP -> CMP + dUDP + proton | cytoplasm | 2.7.1.48 | HMPREF9538_RS18815 | -
cytidine kinase (dATP:Cytidine) | Cytidine + dATP -> CMP + dADP + proton | cytoplasm | 2.7.1.48 | HMPREF9538_RS18815 | -
cytidine kinase (dGTP:Cytidine) | Cytidine + dGTP -> CMP + dGDP + proton | cytoplasm | 2.7.1.48 | HMPREF9538_RS18815 | -
cytidine kinase (dTTP:Cytidine) | Cytidine + dTTP -> CMP + dTDP + proton | cytoplasm | 2.7.1.48 | HMPREF9538_RS18815 | -
uridine kinase (GTP:Uridine) | GTP + Uridine -> GDP + proton + UMP | cytoplasm | 2.7.1.48 | HMPREF9538_RS18815 | -
uridine kinase (ITP:Uridine) | ITP(3-) + Uridine -> proton + IDP(3-) + UMP | cytoplasm | 2.7.1.48 | HMPREF9538_RS18815 | -
uridine kinase (UTP:Uridine) | Uridine + UTP -> proton + UDP + UMP | cytoplasm | 2.7.1.48 | HMPREF9538_RS18815 | -
uridine kinase (dCTP:Uridine) | dCTP + Uridine -> dCDP + proton + UMP | cytoplasm | 2.7.1.48 | HMPREF9538_RS18815 | -
uridine kinase (dUTP:Uridine) | dUTP + Uridine -> dUDP + proton + UMP | cytoplasm | 2.7.1.48 | HMPREF9538_RS18815 | -
uridine kinase (dATP:Uridine) | dATP + Uridine -> dADP + proton + UMP | cytoplasm | 2.7.1.48 | HMPREF9538_RS18815 | -
uridine kinase (dGTP:Uridine) | dGTP + Uridine -> dGDP + proton + UMP | cytoplasm | 2.7.1.48 | HMPREF9538_RS18815 | -
uridine kinase (dTTP:Uridine) | dTTP + Uridine -> dTDP + proton + UMP | cytoplasm | 2.7.1.48 | HMPREF9538_RS18815 | -
yUMP synthetase | alpha-D-Ribose 5-phosphate + uracil <-> Water + Pseudouridine 5-phosphate | cytoplasm | 4.2.1.70 | (HMPREF9538_RS24255 and HMPREF9538_RS25065) or (HMPREF9538_RS00870 and HMPREF9538_RS00315 and HMPREF9538_RS21520 and HMPREF9538_RS17830 and HMPREF9538_RS04080 and (HMPREF9538_RS18630 or HMPREF9538_RS08685)) | -

Genes: HMPREF9538_RS00150, HMPREF9538_RS00145, HMPREF9538_RS08600, HMPREF9538_RS08605, HMPREF9538_RS00670, HMPREF9538_RS04990, HMPREF9538_RS02835, HMPREF9538_RS18915, HMPREF9538_RS17895, HMPREF9538_RS25540, HMPREF9538_RS18815, HMPREF9538_RS24255, HMPREF9538_RS25065, HMPREF9538_RS00870, HMPREF9538_RS00315, HMPREF9538_RS21520, HMPREF9538_RS17830, HMPREF9538_RS04080, HMPREF9538_RS18630, HMPREF9538_RS08685